Polycyclic aromatic hydrocarbon degradation in Streptococcus thermophilus (strain CNRZ 1066)
Subsystem of Path2Models BMID000000140501, a genome-scale metabolic model of Streptococcus thermophilus (strain CNRZ 1066). It holds 3 reactions and 3 genes.
The model assigns no subsystems; reactions are grouped by the KEGG pathway of their KEGG reaction, so a group may be only a fragment of its pathway. Arrows are two-way because the pipeline did not curate directions.

reaction | equation | compartment | EC | gene rule | PMID
R05657 | 1-phenanthrol + CH3-R ⇌ L-argininium(1+) + 1-methoxyphenanthrene | intracellular | 2.1.1.- | str0376 or str1000 or str1616 | -
R09180 | CH3-R + 1-Hydroxy-6-methoxypyrene ⇌ 1,6-Dimethoxypyrene + L-argininium(1+) | intracellular | 2.1.1.- | str0376 or str1000 or str1616 | -
R09177 | H(+) + S-adenosyl-L-homocysteine + 1-Methoxypyrene ⇌ S-adenosyl-L-methionine + 1-Hydroxypyrene | intracellular | 2.1.1.- | str0376 or str1000 or str1616 | -